UDP-N-acetyl-D-galactosamine biosynthesis II in an organism or community that the file does not name
Subsystem of 2_gapfilling_blastp (AuReMe/MeneVal), a genome-scale metabolic model of an organism or community that the file does not name. It holds 5 reactions and 12 genes.

- D-glucopyranose + ATP → D-glucopyranose 6-phosphate + ADP + H+ in the cytosol. Glucokinase, encoded by (c1394) or (c1657) or (c2927) or (c3976) or (c1658) or (c0751) or (c1985).
- D-glucopyranose 6-phosphate ⇌ β-D-fructofuranose 6-phosphate in the cytosol. Glucose-6-phosphate isomerase, encoded by c4991.
- α-D-glucosamine 6-phosphate + H2O ⇌ β-D-fructofuranose 6-phosphate + ammonium in the cytosol. Glucosamine-6-phosphate isomerase, encoded by (c0753) or (c4640).
- UTP + H+ + N-acetyl-α-D-glucosamine 1-phosphate → UDP-N-acetyl-α-D-glucosamine + diphosphate in the cytosol. UTP:N-acetyl-alpha-D-glucosamine-1-phosphate uridylyltransferase, encoded by c4655.
- UDP-N-acetyl-α-D-glucosamine ⇌ UDP-N-acetyl-α-D-galactosamine in the cytosol. UDP-N-acetyl-D-glucosamine 4-epimerase, encoded by c2560.